Propanoate metabolism in Corynebacterium urealyticum DSM 7111
Subsystem of 1267754.3 (emmamglass/PATHGENN), a genome-scale metabolic model of Corynebacterium urealyticum DSM 7111. It holds 4 reactions and 4 genes.
The model file names no subsystems; reactions are grouped by the subsystem or pathway that their identifiers have in BiGG, VMH, KEGG or MetaCyc, so a group may be only a fragment of its pathway.
The model names genes by KEGG entries, such as cur:cu0448. These are probably homologs, not this organism's own genes.

reaction | equation | compartment | EC | gene rule | PMID
rxn32739_c: Propanoyl-Coa:Oxaloacetate C-Propanoyltransferase | H2O + Oxaloacetate + Propionyl-CoA -> CoA + H+ + 2-Methylcitrate | cytosol | 2.3.3.5, 4.1.3.31 | cur:cu0448 | -
rxn33492_c: 2-Hydroxybutane-1,2,3-tricarboxylate hydro-lyase | 2-Methylcitrate <-> cis-2-Methylaconitate + H2O | cytosol | 4.2.1.79 | cur:cu0447 | -
rxn28091_c: ATP:propanoate phosphotransferase | Propionate + ATP <-> Propionyl phosphate + ADP | cytosol | 2.7.2.1, 2.7.2.15 | cur:cu1738 | -
rxn28107_c: PTAALT-RXN | Phosphate + Propionyl-CoA <-> CoA + Propionyl phosphate | cytosol | 2.3.1.-, 2.3.1.222, 2.3.1.8 | cua:CU7111_1677 | -